2775506928_genes (wtscott31/megasphaera-mjr8396c-gem): folate polyglutamylation
Organism: Megasphaera sp. MJR8396C
7 reactions and 2 genes.

1. 7,8-dihydropteroate:L-glutamate ligase (ADP-forming), EC 6.3.2.12
   ATP + L-Glutamate + Dihydropteroate -> Phosphate + H+ + ADP + Dihydrofolate  (cytosol)
   Genes: 2776381749

2. Tetrahydrofolate:L-glutamate gamma-ligase (ADP-forming), EC 6.3.2.17
   ATP + L-Glutamate + Tetrahydrofolate -> Phosphate + H+ + ADP + THF-L-glutamate  (cytosol)
   Genes: 2776381749

3. Formate:tetrahydrofolate ligase (ADP-forming), EC 6.3.4.3
   ATP + Formate + Tetrahydrofolate -> Phosphate + ADP + 10-Formyltetrahydrofolate  (cytosol)
   Genes: 2776382259

4. 10-Formyltetrahydrofolate:L-glutamate ligase (ADP-forming), EC 6.3.2.12
   ATP + L-Glutamate + 10-Formyltetrahydrofolate -> Phosphate + H+ + ADP + 10-Formyl-THF-L-glutamate  (cytosol)
   Genes: 2776381749

5. 10-Formyltetrahydrofolyl L-glutamate:L-glutamate gamma-ligase (ADP-forming), EC 6.3.2.17
   ATP + L-Glutamate + 10-Formyl-THF-L-glutamate -> Phosphate + H+ + ADP + 10-Formyl-THF-polyglutamate  (cytosol)
   Genes: 2776381749

6. 5,10-Methylenetetrahydrofolate:glycine hydroxymethyltransferase, EC 2.1.2.1
   H2O + Glycine + 5-10-Methylenetetrahydrofolate <-> L-Serine + Tetrahydrofolate  (cytosol)

7. 5,10-methylenetetrahydromethanopterin:glycine hydroxymethyltransferase, EC 2.1.2.1
   L-Serine + H4MPT -> H2O + Glycine + 5,10-Methylenetetrahydromethanopterin  (cytosol) Closed in the default model.